Arginine and proline metabolism in an organism or community that the file does not name
Subsystem of completeGapfilledEcoliModel (Tjmoutinho/CANYUNs), a genome-scale metabolic model of an organism or community that the file does not name. It holds 43 reactions and 44 genes.
The model file names no subsystems; reactions are grouped by the subsystem or pathway that their identifiers have in BiGG, VMH, KEGG or MetaCyc, so a group may be only a fragment of its pathway.

- N2-Acetyl-L-ornithine + H2O => Acetate + Ornithine in the cytosol. Acetylornithine deacetylase (EC 3.5.1.14, 3.5.1.16), encoded by fig_511145_12_peg_4078_b3957_VBIEscCol129921_4078_.
- Carbamoyl phosphate + Ornithine <=> L-Citrulline + H+ + Phosphate in the cytosol. Ornithine carbamoyltransferase (EC 2.1.3.3), encoded by fig_511145_12_peg_277_b0273_VBIEscCol129921_0277_ or fig_511145_12_peg_2963_b2870_VBIEscCol129921_2963_ or fig_511145_12_peg_4384_b4254_VBIEscCol129921_4384_.
- L-Aspartate + ATP + L-Citrulline => AMP + N(omega)-(L-Arginino)succinate + H+ + Diphosphate in the cytosol. Argininosuccinate synthase (EC 6.3.4.5), encoded by fig_511145_12_peg_3266_b3172_VBIEscCol129921_3266_ or fig_511145_12_peg_4081_b3960_VBIEscCol129921_4081_.
- N(omega)-(L-Arginino)succinate <=> L-Arginine + Fumarate in the cytosol. Argininosuccinate lyase (EC 4.3.2.1), encoded by fig_511145_12_peg_3266_b3172_VBIEscCol129921_3266_ or fig_511145_12_peg_4081_b3960_VBIEscCol129921_4081_.
- L-Arginine + H+ => Agmatine + CO2 in the cytosol. Arginine decarboxylase (EC 4.1.1.19), encoded by fig_511145_12_peg_3032_b2938_VBIEscCol129921_3032_ or fig_511145_12_peg_4248_b4117_VBIEscCol129921_4248_.
- Agmatine + H2O => Putrescine + Urea in the cytosol. Agmatinase (EC 3.5.3.11), encoded by fig_511145_12_peg_3031_b2937_VBIEscCol129921_3031_.
- 2-Oxoglutarate + Putrescine => 4-Aminobutanal + L-Glutamate in the cytosol. Putrescine Transaminase (EC 2.6.1.29, 2.6.1.82), encoded by fig_511145_12_peg_3167_b3073_VBIEscCol129921_3167_.
- 4-Aminobutanal + H2O + NAD+ => 4-Aminobutanoate + 2 H+ + NADH in the cytosol. Aminobutyraldehyde dehydrogenase (EC 1.2.1.-, 1.2.1.19, 1.2.1.3), encoded by fig_511145_12_peg_1509_b1444_VBIEscCol129921_1509_.
- 4-Aminobutanoate + 2-Oxoglutarate => L-Glutamate + Succinic semialdehyde in the cytosol. 4-aminobutyrate transaminase (EC 2.6.1.19), encoded by fig_511145_12_peg_1358_b1302_VBIEscCol129921_1358_ or fig_511145_12_peg_2754_b2662_VBIEscCol129921_2754_.
- Acetyl-CoA + L-Glutamate => N-Acetyl-L-glutamate + CoA + H+ in the cytosol. N-acetylglutamate synthase (EC 2.3.1.1), encoded by fig_511145_12_peg_2916_b2818_VBIEscCol129921_2916_.
- N-Acetyl-L-glutamate + ATP => N-Acetyl-L-glutamyl 5-phosphate + ADP in the cytosol. Acetylglutamate kinase (EC 2.7.2.8), encoded by fig_511145_12_peg_4080_b3959_VBIEscCol129921_4080_.
- N-Acetyl-L-glutamate 5-semialdehyde + NADP+ + Phosphate <=> N-Acetyl-L-glutamyl 5-phosphate + H+ + NADPH in the cytosol. N-acetyl-g-glutamyl-phosphate reductase (EC 1.2.1.38), encoded by fig_511145_12_peg_4079_b3958_VBIEscCol129921_4079_.
- N2-Acetyl-L-ornithine + 2-Oxoglutarate <=> N-Acetyl-L-glutamate 5-semialdehyde + L-Glutamate in the cytosol. Acetylornithine transaminase (EC 2.6.1.11), encoded by fig_511145_12_peg_1820_b1748_VBIEscCol129921_1820_ or fig_511145_12_peg_3453_b3359_VBIEscCol129921_3453_.
- N-Acetyl-L-glutamate 5-semialdehyde + H2O => Acetate + L-Glutamate 5-semialdehyde in the cytosol. N-acetylornithine deacetylase, encoded by fig_511145_12_peg_4078_b3957_VBIEscCol129921_4078_.
- L-Glutamate 5-semialdehyde => 1-Pyrroline-5-carboxylate + H2O + H+ in the cytosol. L-glutamate 5-semialdehyde dehydratase (spontaneous), spontaneous (no gene).
- 1-Pyrroline-5-carboxylate + 2 H2O + NAD+ => L-Glutamate + H+ + NADH in the cytosol. 1-pyrroline-5-carboxylate dehydrogenase (EC 1.2.1.88, 1.5.1.12), encoded by fig_511145_12_peg_1052_b1014_VBIEscCol129921_1052_.
- ATP + L-Glutamate => ADP + L-Glutamate 5-phosphate in the cytosol. Glutamate 5-kinase (EC 2.7.2.11), encoded by fig_511145_12_peg_244_b0242_VBIEscCol129921_0244_.
- L-Glutamate 5-phosphate + H+ + NADPH => L-Glutamate 5-semialdehyde + NADP+ + Phosphate in the cytosol. Glutamate-5-semialdehyde dehydrogenase (EC 1.2.1.41), encoded by fig_511145_12_peg_245_b0243_VBIEscCol129921_0245_.
- 2-keto-4-methylthiobutyrate + L-Glutamate => 2-Oxoglutarate + L-Methionine in the cytosol. 2-keto-4-methylthiobutyrate transamination (EC 2.6.1.5, 2.6.1.57), encoded by fig_511145_12_peg_4173_b4054_VBIEscCol129921_4173_ or fig_511145_12_peg_858_b0831_VBIEscCol129921_0858_.
- 2-Oxoglutarate + Ornithine => L-Glutamate 5-semialdehyde + L-Glutamate in the cytosol. Ornithine transaminase (EC 2.6.1.13), encoded by fig_511145_12_peg_3167_b3073_VBIEscCol129921_3167_.
- 2-Oxoglutarate + N2-Succinyl-L-ornithine => L-Glutamate + N2-Succinyl-L-glutamate 5-semialdehyde in the cytosol. Succinylornithine transaminase (EC 2.6.1.81), encoded by fig_511145_12_peg_1817_b1745_VBIEscCol129921_1817_ or fig_511145_12_peg_1820_b1748_VBIEscCol129921_1820_.
- H2O + NAD+ + N2-Succinyl-L-glutamate 5-semialdehyde => 2 H+ + NADH + N2-Succinyl-L-glutamate in the cytosol. Succinylglutamic semialdehyde dehydrogenase (EC 1.2.1.71), encoded by fig_511145_12_peg_1818_b1746_VBIEscCol129921_1818_.
- H2O + N2-Succinyl-L-glutamate => L-Glutamate + Succinate in the cytosol. Succinylglutamate desuccinylase (EC 3.5.1.96), encoded by fig_511145_12_peg_1816_b1744_VBIEscCol129921_1816_.
- 1-Pyrroline-5-carboxylate + 2 H+ + NADPH => NADP+ + L-Proline in the cytosol. Pyrroline-5-carboxylate reductase (EC 1.5.1.2), encoded by fig_511145_12_peg_398_b0386_VBIEscCol129921_0398_.
- FAD + L-Proline => 1-Pyrroline-5-carboxylate + FADH2 + H+ in the cytosol. Proline dehydrogenase (EC 1.5.-.-, 1.5.99.8), encoded by fig_511145_12_peg_1052_b1014_VBIEscCol129921_1052_.
- H+ + NADH + Succinic semialdehyde <=> Gamma-hydroxybutyrate + NAD+ in the cytosol. Gamma-hydroxybutyrate dehydrogenase (NADH) (EC 1.1.1.61), encoded by fig_511145_12_peg_3994_b3882_VBIEscCol129921_3994_.
- H2O + NAD+ + Succinic semialdehyde => 2 H+ + NADH + Succinate in the cytosol. Succinate-semialdehyde dehydrogenase (NAD) (EC 1.2.1.16, 1.2.1.24), encoded by fig_511145_12_peg_1594_b1525_VBIEscCol129921_1594_ or fig_511145_12_peg_2753_b2661_VBIEscCol129921_2753_.
- H2O + NADP+ + Succinic semialdehyde => 2 H+ + NADPH + Succinate in the cytosol. Succinate-semialdehyde dehydrogenase (NADP) (EC 1.2.1.16, 1.2.1.79), encoded by fig_511145_12_peg_1594_b1525_VBIEscCol129921_1594_ or fig_511145_12_peg_2753_b2661_VBIEscCol129921_2753_.
- S-Adenosylmethioninamine + Putrescine => 5-Methylthioadenosine + H+ + Spermidine in the cytosol. Spermidine synthase (EC 2.5.1.16), encoded by fig_511145_12_peg_123_b0121_VBIEscCol129921_0123_.
- 5-Methylthioadenosine + H2O => 5-Methylthio-D-ribose + Adenine in the cytosol. Methylthioadenosine nucleosidase (EC 3.2.2.16, 3.2.2.9), encoded by fig_511145_12_peg_165_b0159_VBIEscCol129921_0165_.
- 5-Methylthioadenosine + Phosphate => 5-Methylthio-5-deoxy-D-ribose 1-phosphate + Adenine in the cytosol. 5  methylthioadenosine phosphorylase (EC 2.4.2.28), no gene assigned.
- 5-Methylthio-5-deoxy-D-ribose 1-phosphate <=> 5-Methylthio-5-deoxy-D-ribulose 1-phosphate in the cytosol. 5-methylthioribose-1-phosphate isomerase (EC 5.3.1.23), no gene assigned.
- 5-Methylthio-5-deoxy-D-ribulose 1-phosphate => 2,3-diketo-5-methylthio-1-phosphopentane + H2O in the cytosol. 5-Methylthio-5-deoxy-D-ribulose 1-phosphate dehydratase (EC 4.2.1.109), no gene assigned.
- 2,3-diketo-5-methylthio-1-phosphopentane + H2O + O2 => 2-keto-4-methylthiobutyrate + Formate + 2 H+ + Phosphate in the cytosol. 2,3-diketo-5-methylthio-1-phosphopentane degradation reaction, no gene assigned.
- ATP + Reduced glutathione + Spermidine => ADP + Glutathionylspermidine + H+ + Phosphate in the cytosol. Glutathionylspermidine synthetase (EC 6.3.1.8, 6.3.1.9), encoded by fig_511145_12_peg_3083_b2988_VBIEscCol129921_3083_ or fig_511145_12_peg_3130_b3038_VBIEscCol129921_3130_.
- Glutathionylspermidine + H2O => Reduced glutathione + Spermidine in the cytosol. Glutathionylspermidine amidase (EC 3.5.1.-, 3.5.1.78), encoded by fig_511145_12_peg_3083_b2988_VBIEscCol129921_3083_ or fig_511145_12_peg_3130_b3038_VBIEscCol129921_3130_.
- L-Arginine + Succinyl-CoA => CoA + H+ + N2-Succinyl-L-arginine in the cytosol. Arginine succinyltransferase (EC 2.3.1.109), encoded by fig_511145_12_peg_1819_b1747_VBIEscCol129921_1819_.
- 2 H2O + 2 H+ + N2-Succinyl-L-arginine => CO2 + 2 Ammonium + N2-Succinyl-L-ornithine in the cytosol. Succinylarginine dihydrolase (EC 3.5.3.23), encoded by fig_511145_12_peg_1817_b1745_VBIEscCol129921_1817_ or fig_511145_12_peg_1820_b1748_VBIEscCol129921_1820_.
- H+ + Ornithine => CO2 + Putrescine in the cytosol. Ornithine Decarboxylase (EC 4.1.1.17), encoded by fig_511145_12_peg_3061_b2965_VBIEscCol129921_3061_ or fig_511145_12_peg_723_b0693_VBIEscCol129921_0723_.
- S-Adenosyl-L-methionine + H+ => S-Adenosylmethioninamine + CO2 in the cytosol. Adenosylmethionine decarboxylase (EC 4.1.1.50), encoded by fig_511145_12_peg_122_b0120_VBIEscCol129921_0122_.
- H2O + L-Prolinylglycine => Glycine + L-Proline in the cytosol. Aminopeptidase (pro-gly), encoded by fig_511145_12_peg_239_b0237_VBIEscCol129921_0239_ or fig_511145_12_peg_2623_b2523_VBIEscCol129921_2623_ or fig_511145_12_peg_4390_b4260_VBIEscCol129921_4390_ or fig_511145_12_peg_966_b0932_VBIEscCol129921_0966_.
- L-Arginine + H+ => Agmatine + CO2 in the periplasm. Arginine decarboxylase (EC 4.1.1.19), encoded by fig_511145_12_peg_3032_b2938_VBIEscCol129921_3032_.
- 2 ATP + L-Glutamine + H2O + Bicarbonate => 2 ADP + Carbamoyl phosphate + L-Glutamate + 2 H+ + Phosphate in the cytosol. Carbamoyl-phosphate synthase (glutamine-hydrolysing) (EC 6.3.5.5), encoded by fig_511145_12_peg_30_b0032_VBIEscCol129921_0030_ or fig_511145_12_peg_31_b0033_VBIEscCol129921_0031_ or (fig_511145_12_peg_30_b0032_VBIEscCol129921_0030_ and fig_511145_12_peg_31_b0033_VBIEscCol129921_0031_).